Cardiolipin Biosynthesis CL(18:0/22:5(4Z,7Z,10Z,13Z,16Z)/14:0/22:5(4Z,7Z,10Z,13Z,16Z)) (SMP0651206)

Organism: Rattus norvegicus
Category: Metabolite Pathway / Metabolic
Propagated by homology from S

Summary
Cardiolipin (CL) is an important component of the inner mitochondrial membrane where it constitutes about 20% of the total lipid composition. It is essential for the optimal function of numerous enzymes that are involved in mitochondrial energy metabolism (Wikipedia). Cardiolipin biosynthesis occurs mainly in the mitochondria, but there also exists an alternative synthesis route for CDP-diacylglycerol that takes place in the endoplasmic reticulum. This second route may supplement this pathway. All membrane-localized enzymes are coloured dark green in the image. First, dihydroxyacetone phosphate (or glycerone phosphate) from glycolysis is used by the cytosolic enzyme glycerol-3-phosphate dehydrogenase [NAD(+)] to synthesize sn-glycerol 3-phosphate. Second, the mitochondrial outer membrane enzyme glycerol-3-phosphate acyltransferase esterifies an acyl-group to the sn-1 position of sn-glycerol 3-phosphate to form 1-acyl-sn-glycerol 3-phosphate (lysophosphatidic acid or LPA). Third, the enzyme 1-acyl-sn-glycerol-3-phosphate acyltransferase converts LPA into phosphatidic acid (PA or 1,2-diacyl-sn-glycerol 3-phosphate) by esterifying an acyl-group to the sn-2 position of the glycerol backbone. PA is then transferred to the inner mitochondrial membrane to continue cardiolipin synthesis. Fourth, magnesium-dependent phosphatidate cytidylyltransferase catalyzes the conversion of PA into CDP-diacylglycerol. Fifth, CDP-diacylglycerol--glycerol-3-phosphate 3-phosphatidyltransferase synthesizes phosphatidylglycerophosphate (PGP). Sixth, phosphatidylglycerophosphatase and protein-tyrosine phosphatase dephosphorylates PGP to form phosphatidylglycerol (PG). Last, cardiolipin synthase catalyzes the synthesis of cardiolipin by transferring a phosphatidyl group from a second CDP-diacylglycerol to PG. It requires a divalent metal cation cofactor.

References
PMID 15057822, PMID 22673903, PMID 15489334, PMID 15632090